folate transformations I in an organism or community that the file does not name
Subsystem of C_acetobutylicum (DriesClose/Validation-PaRMMoSaHN), a genome-scale metabolic model of an organism or community that the file does not name. It holds 9 reactions and 5 genes.

1. 5,10-methylenetetrahydrofolate:NADP+ oxidoreductase (rxn00907_c0), EC 1.5.1.5
   NADP + 5-10-Methylenetetrahydrofolate ⇌ NADPH + 5-10-Methenyltetrahydrofolate  (cytosol)
   Genes: BCPNCO_10700

2. 5,10-Methenyltetrahydrofolate 5-hydrolase(decyclizing) (rxn01211_c0), EC 3.5.4.9
   H2O + 5-10-Methenyltetrahydrofolate ⇌ H+ + 10-Formyltetrahydrofolate  (cytosol)
   Genes: BCPNCO_10700

3. 5-methyltetrahydrofolate:NADP+ oxidoreductase (rxn00910_c0), EC 1.5.1.20, 1.1.1.171
   H+ + NADPH + 5-10-Methylenetetrahydrofolate → NADP + 5-Methyltetrahydrofolate  (cytosol)
   Genes: BCPNCO_01680

4. 5-Methyltetrahydrofolate:L-homocysteine S-methyltransferase (rxn00693_c0), EC 2.1.1.13
   Homocysteine + 5-Methyltetrahydrofolate → L-Methionine + Tetrahydrofolate  (cytosol)
   Genes: BCPNCO_03130

5. Formate:tetrahydrofolate ligase (ADP-forming) (rxn00690_c0), EC 6.3.4.3
   ATP + Formate + Tetrahydrofolate → Phosphate + ADP + 10-Formyltetrahydrofolate  (cytosol)
   Genes: BCPNCO_16350

6. 5,10-Methylenetetrahydrofolate:glycine hydroxymethyltransferase (rxn00692_c0), EC 2.1.2.1
   H2O + Glycine + 5-10-Methylenetetrahydrofolate ⇌ L-Serine + Tetrahydrofolate  (cytosol)
   Genes: BCPNCO_11595

7. 5,10-methylenetetrahydromethanopterin:glycine hydroxymethyltransferase (rxn15964_c0), EC 2.1.2.1
   L-Serine + H4MPT → H2O + Glycine + 5,10-Methylenetetrahydromethanopterin  (cytosol)
   Genes: BCPNCO_11595 Closed in the default model.

8. 5-methyltetrahydrofolate:NAD+ oxidoreductase (rxn04954_c0), EC 1.5.1.20, 1.1.1.171
   H+ + NADH + 5-10-Methylenetetrahydrofolate → NAD + 5-Methyltetrahydrofolate  (cytosol)
   Genes: BCPNCO_01680

9. 5-methyltetrahydropteroyltri-L-glutamate:L-selenohomocysteine Se-methyltransferase (rxn16206_c0), EC 2.1.1.13
   5-Methyltetrahydropteroyltri-L-glutamate + Selenohomocysteine ⇌ Tetrahydropteroyltri-L-glutamate + Selenomethionine  (cytosol)
   Genes: BCPNCO_03130